A KEGG organism pathway
Organism: Novosphingobium sp. Gsoil 351 (Prokaryotes > Bacteria > Alphaproteobacteria > Novosphingobium)
Projected from a reference pathway through KEGG orthologs, so not all of it need apply to this organism.
Only part of this genome's gene assignments is listed here.

## Reactions
- 1,3,4,6-Tetrachloro-1,4-cyclohexadiene => 2,4,5-Trichloro-2,5-cyclohexadiene-1-ol. 1,3,4,6-Tetrachloro-1,4-cyclohexadiene + H2O <=> 2,4,5-Trichloro-2,5-cyclohexadiene-1-ol + Hydrochloric acid (R05369, EC 3.8.1.5). Catalysed by haloalkane dehalogenase: GKE62_07540.
- 2,4,5-Trichloro-2,5-cyclohexadiene-1-ol => 2,5-Dichloro-2,5-cyclohexadiene-1,4-diol. 2,4,5-Trichloro-2,5-cyclohexadiene-1-ol + H2O <=> 2,5-Dichloro-2,5-cyclohexadiene-1,4-diol + Hydrochloric acid (R05370, EC 3.8.1.5). Catalysed by haloalkane dehalogenase: GKE62_07540.
- 2,5-Dichloro-carboxymethylenebut-2-en-4-olide => 2,5-Dichloro-4-oxohex-2-enedioate. 2,5-Dichloro-carboxymethylenebut-2-en-4-olide + H2O <=> 2,5-Dichloro-4-oxohex-2-enedioate (R06835, EC 3.1.1.45). Catalysed by carboxymethylenebutenolidase: GKE62_10345.
- Chloroacetic acid => Glycolate. Chloroacetic acid + H2O <=> Glycolate + Hydrochloric acid (R05287, EC 3.8.1.2). Catalysed by 2-haloacid dehalogenase: GKE62_12590.
- cis-2-Chloro-4-carboxymethylenebut-2-en-1,4-olide => 2-Chloromaleylacetate. cis-2-Chloro-4-carboxymethylenebut-2-en-1,4-olide + H2O <=> 2-Chloromaleylacetate (R05511, EC 3.1.1.45). Catalysed by carboxymethylenebutenolidase: GKE62_10345.
- trans-4-Carboxymethylenebut-2-en-4-olide => 2-Maleylacetate. trans-4-Carboxymethylenebut-2-en-4-olide + H2O <=> 2-Maleylacetate (R06838, EC 3.1.1.45). Catalysed by carboxymethylenebutenolidase: GKE62_10345.
- cis-4-Carboxymethylenebut-2-en-4-olide => 2-Maleylacetate. cis-4-Carboxymethylenebut-2-en-4-olide + H2O <=> 2-Maleylacetate (R03893, EC 3.1.1.45). Catalysed by carboxymethylenebutenolidase: GKE62_10345.
- Protoanemonin => cis-Acetylacrylate. Protoanemonin + H2O <=> cis-Acetylacrylate (R05510, EC 3.1.1.45). Catalysed by carboxymethylenebutenolidase: GKE62_10345.
- 4-Chlorocatechol => 5-Chloro-2-hydroxymuconic semialdehyde. 4-Chlorocatechol + Oxygen <=> 5-Chloro-2-hydroxymuconic semialdehyde (R05406, EC 1.13.11.2). Catalysed by catechol 2,3-dioxygenase: GKE62_05110.
- beta-1,2,3,4,5,6-Hexachlorocyclohexane => beta-2,3,4,5,6-Pentachlorocyclohexanol. beta-1,2,3,4,5,6-Hexachlorocyclohexane + H2O <=> beta-2,3,4,5,6-Pentachlorocyclohexanol + Hydrochloric acid (R07669, EC 3.8.1.5). Catalysed by haloalkane dehalogenase: GKE62_07540.
- beta-2,3,4,5,6-Pentachlorocyclohexanol => beta-2,3,5,6-Tetrachloro-1,4-cyclohexanediol. beta-2,3,4,5,6-Pentachlorocyclohexanol + H2O <=> beta-2,3,5,6-Tetrachloro-1,4-cyclohexanediol + Hydrochloric acid (R07670, EC 3.8.1.5). Catalysed by haloalkane dehalogenase: GKE62_07540.
- 2,3,5-Trichlorodienelactone => 2,3,5-Trichloromaleylacetate. 2,3,5-Trichlorodienelactone + H2O <=> 2,3,5-Trichloromaleylacetate (R09136, EC 3.1.1.45). Catalysed by carboxymethylenebutenolidase: GKE62_10345.

The pathway described above: Chlorocyclohexane and chlorobenzene degradation - Novosphingobium sp. Gsoil 351
KEGG pathway nog00361
Class: Metabolism > Xenobiotics biodegradation and metabolism
